Cardiolipin Biosynthesis CL(a-13:0/i-14:0/18:0/25:0) (PW591358)

Organism: Bos taurus
Category: Metabolic
Propagated by homology from PW397040

Reactions among these elements
1. Dihydroxyacetone phosphate + NADH => Glycerol 3-phosphate + NAD; catalysed by Glycerol-3-phosphate dehydrogenase [NAD(+)], cytoplasmic (GPD1)
2. Anteisotridecanoyl-CoA + Glycerol 3-phosphate => Coenzyme A + LysoPA(a-13:0/0:0); catalysed by Glycerol-3-phosphate acyltransferase
3. LysoPA(a-13:0/0:0) + Isotetradecanoyl-CoA => PA(a-13:0/i-14:0) + Coenzyme A; catalysed by 1-Acyl-sn-glycerol-3-phosphate acyltransferase epsilon
4. Cytidine triphosphate + PA(a-13:0/i-14:0) => Pyrophosphate + CDP-DG(a-13:0/i-14:0); catalysed by Phosphatidate cytidylyltransferase 2
5. CDP-DG(a-13:0/i-14:0) + Glycerol 3-phosphate => PGP(a-13:0/i-14:0) + Cytidine monophosphate; catalysed by CDP-diacylglycerol--glycerol-3-phosphate 3-phosphatidyltransferase, mitochondrial

Proteins
Glycerol-3-phosphate dehydrogenase [NAD(+)], cytoplasmic (GPD1, Q5EA88); Glycerol-3-phosphate dehydrogenase [NAD(+)], cytoplasmic (GPD1, Q2HJE6); Phosphatidate cytidylyltransferase 2 (CDS2, A0JNC1); CDP-diacylglycerol--glycerol-3-phosphate 3-phosphatidyltransferase, mitochondrial (PGS1, Q2KJ28); Glycerol-3-phosphate acyltransferase; 1-Acyl-sn-glycerol-3-phosphate acyltransferase epsilon; Phosphatidylglycerophosphatase and protein-tyrosine phosphatase 1; Cardiolipin synthase

Genes in the diagram
GPAM, AGPAT4, PTPMT1, CRLS1

Metabolites
Anteisotridecanoyl-CoA; CDP-DG(18:0/25:0); CDP-DG(a-13:0/i-14:0); Coenzyme A; Cytidine monophosphate; Cytidine triphosphate; Dihydroxyacetone phosphate; Glycerol 3-phosphate; Hydrogen Ion; Isotetradecanoyl-CoA; LysoPA(a-13:0/0:0); NAD; NADH; PA(a-13:0/i-14:0); PG(16:0/16:0); PGP(a-13:0/i-14:0); Phosphate; Pyrophosphate; Water

Summary
Cardiolipin (CL) is an important component of the inner mitochondrial membrane where it constitutes about 20% of the total lipid composition. It is essential for the optimal function of numerous enzymes that are involved in mitochondrial energy metabolism (Wikipedia). Cardiolipin biosynthesis occurs mainly in the mitochondria, but there also exists an alternative synthesis route for CDP-diacylglycerol that takes place in the endoplasmic reticulum. This second route may supplement this pathway. All membrane-localized enzymes are coloured dark green in the image. First, dihydroxyacetone phosphate (or glycerone phosphate) from glycolysis is used by the cytosolic enzyme glycerol-3-phosphate dehydrogenase [NAD(+)] to synthesize sn-glycerol 3-phosphate. Second, the mitochondrial outer membrane enzyme glycerol-3-phosphate acyltransferase esterifies an acyl-group to the sn-1 position of sn-glycerol 3-phosphate to form 1-acyl-sn-glycerol 3-phosphate (lysophosphatidic acid or LPA). Third, the enzyme 1-acyl-sn-glycerol-3-phosphate acyltransferase converts LPA into phosphatidic acid (PA or 1,2-diacyl-sn-glycerol 3-phosphate) by esterifying an acyl-group to the sn-2 position of the glycerol backbone. PA is then transferred to the inner mitochondrial membrane to continue cardiolipin synthesis. Fourth, magnesium-dependent phosphatidate cytidylyltransferase catalyzes the conversion of PA into CDP-diacylglycerol. Fifth, CDP-diacylglycerol--glycerol-3-phosphate 3-phosphatidyltransferase synthesizes phosphatidylglycerophosphate (PGP). Sixth, phosphatidylglycerophosphatase and protein-tyrosine phosphatase dephosphorylates PGP to form phosphatidylglycerol (PG). Last, cardiolipin synthase catalyzes the synthesis of cardiolipin by transferring a phosphatidyl group from a second CDP-diacylglycerol to PG. It requires a divalent metal cation cofactor.